Exchange/demand reaction in Enterococcus faecium EnGen0312
Subsystem of AGORA2 Enterococcus faecium EnGen0312, a genome-scale metabolic model of Enterococcus faecium EnGen0312, version 2.01. It holds 166 reactions and 137 genes.

1. Demand for ATP, Cytosolic
   ATP + H2O -> ADP + H+ + phosphate  (cytosol)
   MetaNetX MNXR892

2. DNA replication
   -> DNA replication  (cytosol)
   Genes: (WP_002288411.1 or UKQ_RS18665) and (UKQ_RS17045 or UKQ_RS15030) and UKQ_RS04605 and (UKQ_RS06210 or UKQ_RS15280) and (WP_002303652.1 or UKQ_RS04110) and (UKQ_RS10485 or WP_002301801.1 or WP_002305808.1 or ssb or WP_002321302.1 or UKQ_RS10480 or UKQ_RS11960 or UKQ_RS04120) and (UKQ_RS04105 or gyrB) and UKQ_RS13935 and UKQ_RS18855 and (UKQ_RS18895 or dnaG) and UKQ_RS07590 and unknown gene and (UKQ_RS14705 or UKQ_RS06435) and (UKQ_RS10905 or UKQ_RS15035) and UKQ_RS18620 and unknown gene and UKQ_RS04090 and UKQ_RS07615 and UKQ_RS18120 and UKQ_RS04095 and (UKQ_RS18860 or WP_002305297.1) and UKQ_RS18790 and UKQ_RS18615

3. Protein biosynthesis
   -> Protein biosynthesis  (cytosol)
   Genes: UKQ_RS05060 and UKQ_RS13125 and (UKQ_RS10215 or UKQ_RS13360 or UKQ_RS04425) and UKQ_RS04380 and UKQ_RS04385 and UKQ_RS15945 and UKQ_RS04135 and UKQ_RS04420 and UKQ_RS04085 and (UKQ_RS14055 or tilS) and UKQ_RS04355 and UKQ_RS04370 and UKQ_RS07470 and UKQ_RS13770 and UKQ_RS04430 and UKQ_RS05110 and UKQ_RS07460 and UKQ_RS09745 and unknown gene and UKQ_RS04720 and UKQ_RS04435 and UKQ_RS17950 and UKQ_RS04415 and UKQ_RS17945 and UKQ_RS11655 and UKQ_RS17940 and UKQ_RS04335 and UKQ_RS04405 and UKQ_RS15950 and UKQ_RS09755 and UKQ_RS13760 and UKQ_RS13120 and UKQ_RS06280 and UKQ_RS15050 and UKQ_RS16775 and UKQ_RS06470 and UKQ_RS07675 and UKQ_RS09120 and UKQ_RS05065 and UKQ_RS15045 and UKQ_RS04115 and UKQ_RS04340 and UKQ_RS04545 and UKQ_RS18115 and UKQ_RS17670 and UKQ_RS04125 and UKQ_RS15040 and UKQ_RS14080 and UKQ_RS09750 and UKQ_RS04440 and UKQ_RS14635 and UKQ_RS04455 and UKQ_RS04480 and UKQ_RS04495 and UKQ_RS14190 and UKQ_RS04875 and UKQ_RS04360 and UKQ_RS04410 and UKQ_RS04485 and UKQ_RS04365 and (UKQ_RS13945 or WP_002287372.1) and UKQ_RS07280 and (UKQ_RS06410 or UKQ_RS13365) and UKQ_RS04015 and UKQ_RS14215 and UKQ_RS04450 and UKQ_RS04475 and UKQ_RS04390 and UKQ_RS04400 and UKQ_RS10340 and UKQ_RS14660 and UKQ_RS09970 and (UKQ_RS14510 or UKQ_RS13375 or UKQ_RS09795) and UKQ_RS04375 and UKQ_RS09975 and UKQ_RS04445 and UKQ_RS04395

4. RNA transcription
   -> RNA transcription  (cytosol)
   Genes: UKQ_RS09580 and UKQ_RS04490 and UKQ_RS18760 and (rnpA or UKQ_RS04080) and (rnc or E6A31_RS12735 or UKQ_RS04600) and UKQ_RS13040 and unknown gene and UKQ_RS14715 and unknown gene and (UKQ_RS13035 or UKQ_RS12020 or UKQ_RS12355) and UKQ_RS14210 and (rpoD or UKQ_RS18890) and UKQ_RS09585

Boundary reactions, cytosol, leaves the system: 2-(Hydroxymethyl)phenol; 4-Hydroxy-benzyl alcohol; 5-deoxyribose; Hydroquinone; Sodium; teichuronic acid (GlcA + GalNac, 45 repeating unit).

Boundary reactions, cytosol, both ways: 4,5-dihydroxy-2,3-pentanedione; Produced biomass; Peptidoglycan polymer (n-1 subunits).

Boundary reactions, extracellular space, both ways: 1,2-Diacyl-sn-glycerol (dioctadecanoyl, n-C18:0); 1,5-Diaminopentane; 2-Oxobutanoate; L-dopa; 4-Aminobutanoate; 4-Amino-5-hydroxymethyl-2-methylpyrimidine; 7-Aminoclonazepam; chenodeoxycholate; Acetate; Acetaldehyde; N-acetyl-D-glucosamine; (R)-Acetoin; Adenosine; Adenosylcobalamin; D-alanine; L-alanine; L-alanyl-L-aspartate; L-alanyl-L-glutamine; L-alanyl-L-glutamate; L-alanylglycine; L-alanyl-L-histidine; L-alanyl-L-leucine; L-alanyl-L-threonine; 7-Amino Nitrozepam; L-arabinose; Arabinotriose; Arbutin; L-arginine; Arsenobetaine; Biotin; calcium(2+); Cadmium; cellobiose; L-cysteinylglycine; Chloramphenicol; Choline; Cholate; Choline sulfate; Chloride; Carbon dioxide; Co2+; L-Carnitine; crotonobetaine; Cu2+; Clonazepam; deoxycholic acid; Gemcitabine; 2,2-Difluorodeoxyuridine; glycochenodeoxycholate; 1,4-Dihydroxy-2-naphthoate; Dopamine; 2-deoxy-D-ribose; Ethanol; Fe2+; Fe3+; Ferrichrome; Folate; Formate; D-Fructose; D-Galactose; galactitol; D-Glucosamine; gamma-butyrobetaine; glycocholate; D-glucose; L-glutamine; L-glutamate; Glycine; Glycyl-L-asparagine; Glycyl-L-aspartate; glycine betaine; Glycerol; Gly-Cys; Glycyl-L-glutamine; Glycyl-L-glutamate; Glycylleucine; Glycyl-L-methionine; Glycylphenylalanine; Glycylproline; Glycyl-L-tyrosine; proton; Water; Hg2+; L-histidine; Hypoxanthine; L-isoleucine; potassium; Kestose (2 fru, 1 glc inulin-type fructo-oligosaccharide); Kestopentaose (4 fru, 1 glc inulin-type fructo-oligosaccharide); Kestotetraose (3 fru, 1 glc inulin-type fructo-oligosaccharide); D-lactate; L-lactate; Lactulose; Lactose; L-leucine; L-lysine; Maltose; Maltohexaose; maltotriose; D-Mannose; mannotriose (beta-1,4); D-Methionine; L-methionine; L-methionyl-L-alanine; L-methionine-R-sulfoxide; L-Methionine Sulfoxide; magnesium; Mn2+; D-Mannitol; Menaquinone 7; Menaquinone 8; Sodium; Nicotinate; Nitrosochloramphenicol; Ammonium; Nitrite; Nitrazepam, Benzalin, Neozepam; O2; Ornithine; Lead; Protoheme; hydrogenphosphate; (R)-Pantothenate; L-proline; Putrescine; Ubiquinone-8; D-ribose; Riboflavin; Salicin; D-glucitol; D-serine; L-serine; Siroheme; sulfate; Spermidine; Stachyose; Succinate; Sucrose; Taurine; taurocholate; taurochenodeoxycholate; Taurodeoxycholic acid; Thiamin; L-threonine; Trehalose; L-tryptophan; Tyramine; L-tyrosine; uracil; L-valine.

Boundary reactions, extracellular space, both ways: Xanthine; aldehydo-D-xylose; Zinc.